TYR-DEG-4HPAC in an organism or community that the file does not name
Subsystem of GCA_000828055.2 (dienerlab/2026_strain_course), a genome-scale metabolic model of an organism or community that the file does not name. It holds 19 reactions and 13 genes.

- H2O + O2 + Tryptamine -> NH3 + H2O2 + Indoleacetaldehyde in the cytosol. Tryptamine:oxygen oxidoreductase(deaminating)(flavin-containing) (EC 1.4.3.21, 1.4.3.4), encoded by CP010523_2_1428 or CP010523_2_2793 or CP010523_2_4527.
- H2O + O2 + Tyramine -> NH3 + H2O2 + 4-Hydroxyphenylacetaldehyde in the cytosol. Tyramine:oxygen oxidoreductase(deaminating)(flavin-containing) (EC 1.4.3.21, 1.4.3.4), encoded by CP010523_2_1428 or CP010523_2_2793 or CP010523_2_4527.
- H2O + NAD + 4-Hydroxyphenylacetaldehyde <-> 2 H+ + NADH + 4-Hydroxyphenylacetate in the cytosol. 4-Hydroxyphenylacetaldehyde:NAD+ oxidoreductase (EC 1.2.1.5), encoded by CP010523_2_1277 or CP010523_2_2304 or CP010523_2_2598 or CP010523_2_2751 or CP010523_2_2806 or CP010523_2_3358 or CP010523_2_3364 or CP010523_2_3783 or CP010523_2_4123 or CP010523_2_4450.
- H2O + O2 + Aminoacetone -> NH3 + H2O2 + 2-Oxopropanal in the cytosol. Aminoacetone:oxygen oxidoreductase(deaminating)(flavin-containing) (EC 1.4.3.21, 1.4.3.4), encoded by CP010523_2_1428 or CP010523_2_2793 or CP010523_2_4527.
- H2O + O2 + Arterenol -> NH3 + H2O2 + 3,4-Dihydroxymandelaldehyde in the cytosol. 4-[(1R)-2-Amino-1-hydroxyethyl]-1,2-benzenediol:oxygen oxidoreductase(deaminating)(flavin-containing) (EC 1.4.3.21, 1.4.3.4), encoded by CP010523_2_1428 or CP010523_2_2793 or CP010523_2_4527.
- H2O + O2 + Phenethylamine -> NH3 + H2O2 + alpha-Tolualdehyde in the cytosol. Phenethylamine:oxygen oxidoreductase (deaminating) (EC 1.4.3.21, 1.4.3.4), encoded by CP010523_2_1428 or CP010523_2_2793 or CP010523_2_4527.
- H2O + O2 + Serotonin -> NH3 + H2O2 + 5-Hydroxyindoleacetaldehyde in the cytosol. 5-Hydroxytryptamine:oxygen oxidoreductase(deaminating)(flavin-containing) (EC 1.4.3.21, 1.4.3.4), encoded by CP010523_2_1428 or CP010523_2_2793 or CP010523_2_4527.
- H2O + O2 + L-Adrenaline -> H2O2 + 3,4-Dihydroxymandelaldehyde + Methanamine in the cytosol. 4-[(1R)-1-Hydroxy-2-(methylamino)ethyl]-1,2-benzenediol:oxygen oxidoreductase(deaminating)(flavin-containing) (EC 1.4.3.21, 1.4.3.4), encoded by CP010523_2_1428 or CP010523_2_2793 or CP010523_2_4527.
- H2O + O2 + N-Acetylputrescine -> NH3 + H2O2 + N4-Acetylaminobutanal in the cytosol. N-Acetylputrescine:oxygen oxidoreductase(deaminating)(flavin-containing) (EC 1.4.3.21, 1.4.3.4), encoded by CP010523_2_1428 or CP010523_2_2793 or CP010523_2_4527.
- H2O + O2 + Dopamine -> NH3 + H2O2 + Protocatechuatealdehyde in the cytosol. 4-(2-Aminoethyl)-1,2-benzenediol:oxygen oxidoreductase(deaminating)(flavin-containing) (EC 1.4.3.21, 1.4.3.4), encoded by CP010523_2_1428 or CP010523_2_2793 or CP010523_2_4527.
- H2O + O2 + 3-Methylhistamine -> NH3 + H2O2 + Methylimidazoleacetaldehyde in the cytosol. N-Methylhistamine:oxygen oxidoreductase (deaminating) (copper-containing) (EC 1.4.3.21, 1.4.3.4), encoded by CP010523_2_1428 or CP010523_2_2793 or CP010523_2_4527.
- H2O + O2 + 3-Methoxytyramine -> NH3 + H2O2 + 3-Methoxy-4-hydroxyphenylacetaldehyde in the cytosol. 3-Methoxytyramine:oxygen oxidoreductase (deaminating) (copper-containing) (EC 1.4.3.21, 1.4.3.4), encoded by CP010523_2_1428 or CP010523_2_2793 or CP010523_2_4527.
- H2O + O2 + L-Normetanephrine -> NH3 + H2O2 + 3-Methoxy-4-hydroxyphenylglycolaldehyde in the cytosol. L-Normetanephrine:oxygen oxidoreductase (deaminating) (copper-containing) (EC 1.4.3.21, 1.4.3.4), encoded by CP010523_2_1428 or CP010523_2_2793 or CP010523_2_4527.
- H2O + O2 + L-Metanephrine -> H2O2 + Methanamine + 3-Methoxy-4-hydroxyphenylglycolaldehyde in the cytosol. L-Metanephrine:oxygen oxidoreductase (deaminating) (flavin-containing) (EC 1.4.3.21, 1.4.3.4), encoded by CP010523_2_1428 or CP010523_2_2793 or CP010523_2_4527.
- O2 + 3-Hydroxykynurenamine -> NH3 + H2O2 + Quinoline-4,8-diol in the cytosol. 3-Hydroxykynurenamine:oxygen oxidoreductase(deaminating)(flavin-containing) (EC 1.4.3.21, 1.4.3.4), encoded by CP010523_2_1428 or CP010523_2_2793 or CP010523_2_4527.
- O2 + 5-Hydroxykynurenamine -> NH3 + H2O2 + Quinoline-4,6-diol in the cytosol. 5-Hydroxykynurenamine:oxygen oxidoreductase(deaminating)(flavin-containing) (EC 1.4.3.21, 1.4.3.4), encoded by CP010523_2_1428 or CP010523_2_2793 or CP010523_2_4527.
- H2O + O2 + Didemethylcitalopram -> NH3 + H2O2 + Citalopram aldehyde in the cytosol. didemethylcitalopram:oxygen oxidoreductase(deaminating)(flavin-containing) (EC 1.4.3.21, 1.4.3.4), encoded by CP010523_2_1428 or CP010523_2_2793 or CP010523_2_4527.
- H2O + O2 + Citalopram -> H2O2 + Citalopram aldehyde + (CH3)2NH in the cytosol. Citalopram:oxygen oxidoreductase(deaminating)(flavin-containing) (EC 1.4.3.21, 1.4.3.4), encoded by CP010523_2_1428 or CP010523_2_2793 or CP010523_2_4527.
- H2O + O2 + Demethylcitalopram -> H2O2 + Methanamine + Citalopram aldehyde in the cytosol. Demethylcitalopram:oxygen oxidoreductase(deaminating)(flavin-containing) (EC 1.4.3.21, 1.4.3.4), encoded by CP010523_2_1428 or CP010523_2_2793 or CP010523_2_4527.

Genes: CP010523_2_1428, CP010523_2_2793, CP010523_2_4527, CP010523_2_1277, CP010523_2_2304, CP010523_2_2598, CP010523_2_2751, CP010523_2_2806, CP010523_2_3358, CP010523_2_3364, CP010523_2_3783, CP010523_2_4123, CP010523_2_4450